One subsystem of Path2Models BMID000000142598, a genome-scale metabolic model of Streptococcus pneumoniae SPN034156: 11 reactions and 19 genes.
The model assigns no subsystems; reactions are grouped by the KEGG pathway of their KEGG reaction, so a group may be only a fragment of its pathway. Arrows are two-way because the pipeline did not curate directions.

- CoA + acetyl phosphate(2-) ⇌ acetyl-CoA(4-) + phosphate in the intracellular. acetyl-CoA:phosphate acetyltransferase (EC 2.3.1.8), encoded by SPN034156_00970.
- H(+) + malonyl-CoA(5-) + ADP + phosphate ⇌ acetyl-CoA(4-) + ATP + bicarbonate in the intracellular. Acetyl-CoA:carbon-dioxide ligase (ADP-forming) (EC 6.4.1.2), encoded by SPN034156_14650 or SPN034156_14670 or SPN034156_14680 or SPN034156_14690.
- H(+) + CO(2) + reduced ferredoxin + acetyl-CoA(4-) ⇌ CoA + oxidized ferredoxin + pyruvate in the intracellular. pyruvate:ferredoxin 2-oxidoreductase (CoA-acetylating) (EC 1.2.7.-, 1.2.7.1), encoded by SPN034156_01330 or SPN034156_01340 or SPN034156_01350 or SPN034156_01360 or SPN034156_13290 or SPN034156_14960.
- 2 H(+) + CO(2) + 2 reduced ferredoxin + succinyl-CoA(5-) ⇌ CoA + 2 oxidized ferredoxin + 2-oxoglutarate in the intracellular. 2-oxoglutarate:ferredoxin oxidoreductase (decarboxylating) (EC 1.2.7.3), encoded by SPN034156_01330.
- H2O + pyruvate + ATP ⇌ 2 H(+) + AMP + phosphoenolpyruvate + phosphate in the intracellular. ATP:pyruvate,water phosphotransferase (EC 2.7.9.2), encoded by SPN034156_18530.
- H(+) + oxaloacetate + phosphate ⇌ CO(2) + H2O + phosphoenolpyruvate in the intracellular. phosphate:oxaloacetate carboxy-lyase (adding phosphate;phosphoenolpyruvate-forming) (EC 4.1.1.31), encoded by SPN034156_00670.
- acetyl phosphate(2-) + ADP ⇌ acetate + ATP in the intracellular. ATP:acetate phosphotransferase (EC 2.7.2.1, 2.7.2.15), encoded by SPN034156_08810.
- H(+) + NADH(2-) + (6R)-5,10-methylenetetrahydrofolate ⇌ 5-methyltetrahydrofolate(2-) + NAD(+) in the intracellular. 5-methyltetrahydrofolate:NAD+ oxidoreductase (EC 1.5.1.20), encoded by SPN034156_15880.
- (6R)-5,10-methylenetetrahydrofolate + NADP(+) ⇌ (6R)-5,10-methenyltetrahydrofolate + NADPH in the intracellular. 5,10-methylenetetrahydrofolate:NADP+ oxidoreductase (EC 1.5.1.5), encoded by SPN034156_17890.
- H2O + (6R)-5,10-methenyltetrahydrofolate ⇌ H(+) + 10-formyltetrahydrofolate(2-) in the intracellular. 5,10-Methenyltetrahydrofolate 5-hydrolase (decyclizing) (EC 3.5.4.9, 6.3.4.3), encoded by SPN034156_17890.
- ATP + formate + (6S)-5,6,7,8-tetrahydrofolate ⇌ 10-formyltetrahydrofolate(2-) + ADP + phosphate in the intracellular. Formate:tetrahydrofolate ligase (ADP-forming) (EC 3.5.4.9, 6.3.4.3), encoded by SPN034156_01870 or SPN034156_11550 or SPN034156_11570.

Genes: SPN034156_00970, SPN034156_08810, SPN034156_00670, SPN034156_14650, SPN034156_14670, SPN034156_14680, SPN034156_14690, SPN034156_15880, SPN034156_17890, SPN034156_01870, SPN034156_11550, SPN034156_11570, SPN034156_01330, SPN034156_01340, SPN034156_01350, SPN034156_01360, SPN034156_13290, SPN034156_14960, SPN034156_18530

Subsystem: Carbon fixation pathways in prokaryotes